EMBL GEMs Bacillus subtilis subsp subtilis str 168: Histidine metabolism
Organism: Bacillus subtilis subsp subtilis str 168
9 reactions and 9 genes.
The model file names no subsystems; reactions are grouped by the subsystem or pathway that their identifiers have in BiGG, VMH, KEGG or MetaCyc, so a group may be only a fragment of its pathway.

- Allantoate + H2O <-> (-)-Ureidoglycolate + Urea in the cytosol. Allantoate amidinohydrolase  reversible (EC 3.5.3.4), encoded by NP_391133.1.
- H2O + L-Histidinol phosphate -> L-Histidinol + Phosphate in the cytosol. Histidinol-phosphatase (EC 3.1.3.15), encoded by NP_390840.1.
- H2O + L-Histidinol + 2 NAD+ -> 3 H+ + L-Histidine + 2 NADH in the cytosol. Histidinol dehydrogenase (EC 1.1.1.23), encoded by NP_391371.1.
- L-Histidine -> Ammonium + Urocanate in the cytosol. Histidase r (EC 4.3.1.3), encoded by NP_391814.1.
- H2O + Urocanate -> 4-Imidazolone-5-propanoate in the cytosol. Urocanase (EC 4.2.1.49), encoded by NP_391815.1.
- 1-(5-Phosphoribosyl)-5-[(5-phosphoribosylamino)methylideneamino]imidazole-4-carboxamide <-> 5-[(5-phospho-1-deoxyribulos-1-ylamino)methylideneamino]-1-(5-phosphoribosyl)imidazole-4-carboxamide in the cytosol. 1-(5-phosphoribosyl)-5-[(5-phosphoribosylamino)methylideneamino)imidazole-4-carboxamide isomerase (EC 5.3.1.16), encoded by NP_391368.1.
- ATP + Alpha-D-Ribose 5-phosphate <-> AMP + H+ + 5-Phospho-alpha-D-ribose 1-diphosphate in the cytosol. Phosphoribosylpyrophosphate synthetase (EC 2.7.6.1), encoded by NP_387932.1.
- ATP + 5-Phospho-alpha-D-ribose 1-diphosphate -> Diphosphate + 1-(5-Phosphoribosyl)-ATP in the cytosol. ATP phosphoribosyltransferase (EC 2.4.2.17), encoded by NP_391372.1.
- H2O + 1-(5-Phosphoribosyl)-ATP -> H+ + Diphosphate + 1-(5-Phosphoribosyl)-AMP in the cytosol. Phosphoribosyl-ATP pyrophosphatase (EC 3.6.1.31), encoded by NP_391366.1.